# De Novo Triacylglycerol Biosynthesis TG(16:1(9Z)/22:4(7Z,10Z,13Z,16Z)/20:3(8Z,11Z,14Z)) (SMP0032922, PW033824)

Organism: Homo sapiens
Category: Metabolite Pathway / Metabolic

## Summary
A triglyceride (TG, triacylglycerol, TAG, or triacylglyceride) is an ester derived from glycerol and three fatty acids. Triglycerides are the main constituents of body fat in humans and other animals, as well as vegetable fat. They are also present in the blood to enable the bidirectional transference of adipose fat and blood glucose from the liver, and are a major component of human skin oils. (Wikipedia) De novo biosynthesis of triglycerides is also known as the phosphatidic acid pathway, and it is mainly associated with the liver and adipose tissue. All membrane-localized enzymes are coloured dark green in the image. First, dihydroxyacetone phosphate (or glycerone phosphate) from glycolysis is used by the cytosolic enzyme glycerol-3-phosphate dehydrogenase [NAD(+)] to synthesize sn-glycerol 3-phosphate. Second, the mitochondrial outer membrane enzyme glycerol-3-phosphate acyltransferase esterifies an acyl-group to the sn-1 position of sn-glycerol 3-phosphate to form 1-acyl-sn-glycerol 3-phosphate (lysophosphatidic acid or LPA). The next three steps are localized to the endoplasmic reticulum membrane. The enzyme 1-acyl-sn-glycerol-3-phosphate acyltransferase converts LPA into phosphatidic acid (1,2-diacyl-sn-glycerol 3-phosphate) by esterifying an acyl-group to the sn-2 position of the glycerol backbone. Next, magnesium-dependent phosphatidate phosphatase catalyzes the conversion of phosphatidic acid into diacylglycerol. Last, the enzyme diacylglycerol O-acyltransferase synthesizes triacylglycerol from diacylglycerol and a fatty acyl-CoA.

## Proteins
Glycerol-3-phosphate acyltransferase 1, mitochondrial (GPAM, Q9HCL2); Glycerol-3-phosphate dehydrogenase [NAD(+)], cytoplasmic (GPD1, P21695); 1-acyl-sn-glycerol-3-phosphate acyltransferase alpha (AGPAT1, Q99943); Diacylglycerol O-acyltransferase 1 (DGAT1, O75907); Phosphatidate phosphatase LPIN1 (LPIN1, Q14693)

## Metabolites
Adrenoyl-CoA; Coenzyme A; DG(16:1(9Z)/22:4(7Z,10Z,13Z,16Z)/0:0); Dihomo-gamma-Linolenoyl-CoA; Dihydroxyacetone phosphate; Glycerol 3-phosphate; Hydrogen Ion; LPA(16:1(9Z)/0:0); NAD; NADH; PA(16:1(9Z)/22:4(7Z,10Z,13Z,16Z)); Palmitoleyl-CoA; Phosphate; TG(16:1(9Z)/22:4(7Z,10Z,13Z,16Z)/20:3(8Z,11Z,14Z)); Water

## Reactions and transport
1. NADH + Dihydroxyacetone phosphate + Hydrogen Ion => NAD + Glycerol 3-phosphate; enzyme: Glycerol-3-phosphate dehydrogenase [NAD(+)], cytoplasmic (GPD1)
2. Palmitoleyl-CoA + Glycerol 3-phosphate => Coenzyme A + LPA(16:1(9Z)/0:0); enzyme: Glycerol-3-phosphate acyltransferase 1, mitochondrial (GPAM)
3. LPA(16:1(9Z)/0:0) + Adrenoyl-CoA => Coenzyme A + PA(16:1(9Z)/22:4(7Z,10Z,13Z,16Z)); enzyme: 1-acyl-sn-glycerol-3-phosphate acyltransferase alpha (AGPAT1)
4. PA(16:1(9Z)/22:4(7Z,10Z,13Z,16Z)) + Water => DG(16:1(9Z)/22:4(7Z,10Z,13Z,16Z)/0:0) + Phosphate; enzyme: Phosphatidate phosphatase LPIN1 (LPIN1)
5. DG(16:1(9Z)/22:4(7Z,10Z,13Z,16Z)/0:0) + Dihomo-gamma-Linolenoyl-CoA => Coenzyme A + TG(16:1(9Z)/22:4(7Z,10Z,13Z,16Z)/20:3(8Z,11Z,14Z)); enzyme: Diacylglycerol O-acyltransferase 1 (DGAT1)

## Linked pathways
Glycolysis via Dihydroxyacetone phosphate

## References
PMID 18238778, PMID 21873652, PMID 16214399, PMID 8944226, PMID 24549054, PMID 7772607, PMID 14702039, PMID 17974005